One subsystem of Path2Models BMID000000142207, a genome-scale metabolic model of Anabaena sp. 90: 3 reactions and 3 genes.
The model assigns no subsystems; reactions are grouped by the KEGG pathway of their KEGG reaction, so a group may be only a fragment of its pathway. Arrows are two-way because the pipeline did not curate directions.

- H(+) + diphosphate(3-) + AMP + (R)-pantothenate ⇌ beta-alanine zwitterion + ATP + (R)-pantoate in the intracellular. (R)-Pantoate:beta-alanine ligase (AMP-forming) (EC 6.3.2.1), encoded by ANA_C10605. KEGG R02473.
- H(+) + L-aspartate(1-) ⇌ CO(2) + beta-alanine zwitterion in the intracellular. L-aspartate 1-carboxy-lyase (beta-alanine-forming) (EC 4.1.1.11, 4.1.1.15), encoded by ANA_C13782. KEGG R00489.
- H2O + propane-1,3-diamine + dioxygen ⇌ NH4(+) + hydrogen peroxide + 3-ammoniopropanal in the intracellular. primary-amine oxidase (EC 1.4.3.21, 1.4.3.22, 1.4.3.6), encoded by ANA_C12068. KEGG R03139.

Subsystem: beta-Alanine metabolism